glutaryl-CoA degradation in an organism or community that the file does not name
Subsystem of GCA_003269275.1 (dienerlab/2026_strain_course), a genome-scale metabolic model of an organism or community that the file does not name. It holds 22 reactions and 4 genes.

1. Succinyl-CoA:acetyl-CoA C-acyltransferase (rxn00598_c0), EC 2.3.1.16, 2.3.1.9
   CoA + 3-Oxoadipyl-CoA → Acetyl-CoA + Succinyl-CoA  (cytosol)
   Genes: QLTS01000001_1_399
   KEGG R00829; MetaNetX MNXR94967

2. Acetyl-CoA:acetyl-CoA C-acetyltransferase (rxn00178_c0), EC 2.3.1.16, 2.3.1.9
   2 Acetyl-CoA ⇌ CoA + Acetoacetyl-CoA  (cytosol)
   Genes: QLTS01000001_1_399
   KEGG R00238; MetaNetX MNXR95194

3. acetyl-CoA:propanoyl-CoA 2-C-acetyltransferase (rxn00676_c0), EC 2.3.1.16, 2.3.1.9
   Acetyl-CoA + Propionyl-CoA ⇌ CoA + 2-Methylacetoacetyl-CoA  (cytosol)
   Genes: QLTS01000001_1_399
   KEGG R00927; MetaNetX MNXR95195

4. butanoyl-CoA:acetyl-CoA C-butanoyltransferase (rxn00874_c0), EC 2.3.1.16, 2.3.1.9
   Acetyl-CoA + Butyryl-CoA ⇌ CoA + 3-Oxohexanoyl-CoA  (cytosol)
   Genes: QLTS01000001_1_399
   KEGG R01177; MetaNetX MNXR95196

5. Octanoyl-CoA:acetyl-CoA C-acyltransferase (rxn02680_c0), EC 2.3.1.16, 2.3.1.9
   Acetyl-CoA + Octanoyl-CoA ⇌ CoA + 3-Oxodecanoyl-CoA  (cytosol)
   Genes: QLTS01000001_1_399
   KEGG R03778; MetaNetX MNXR95198

6. myristoyl-CoA:acetylCoA C-myristoyltransferase (rxn02804_c0), EC 2.3.1.16, 2.3.1.9
   Acetyl-CoA + Myristoyl-CoA ⇌ CoA + 3-Oxopalmitoyl-CoA  (cytosol)
   Genes: QLTS01000001_1_399
   KEGG R03991; MetaNetX MNXR95203

7. Decanoyl-CoA:acetyl-CoA C-acyltransferase (rxn03243_c0), EC 2.3.1.16, 2.3.1.9
   Acetyl-CoA + Decanoyl-CoA ⇌ CoA + 3-Oxododecanoyl-CoA  (cytosol)
   Genes: QLTS01000001_1_399
   KEGG R04742; MetaNetX MNXR95200

8. Hexanoyl-CoA:acetyl-CoA C-acyltransferase (rxn03248_c0), EC 2.3.1.16, 2.3.1.9
   Acetyl-CoA + Hexanoyl-CoA ⇌ CoA + 3-Oxooctanoyl-CoA  (cytosol)
   Genes: QLTS01000001_1_399
   KEGG R04747; MetaNetX MNXR109092

9. rxn03796 (rxn03796_c0), EC 2.3.1.16, 2.3.1.9
   CoA + Benzoyl acetyl-CoA ⇌ H+ + Acetyl-CoA + Benzoyl-CoA  (cytosol)
   Genes: QLTS01000001_1_399
   KEGG R05506; MetaNetX MNXR109642

10. Acyl-CoA:acetyl-CoA C-acyltransferase (rxn05831_c0), EC 2.3.1.16, 2.3.1.9
   Acetyl-CoA + Acyl-CoA ⇌ CoA + 3-Oxoacyl-CoA  (cytosol)
   Genes: QLTS01000001_1_399
   KEGG R00391; MetaNetX MNXR100928

11. Lauroyl-CoA:acetyl-CoA C-acyltransferase (rxn06510_c0), EC 2.3.1.16, 2.3.1.9
   Acetyl-CoA + Lauroyl-CoA ⇌ CoA + 3-Oxotetradecanoyl-CoA  (cytosol)
   Genes: QLTS01000001_1_399
   KEGG R03858; MetaNetX MNXR95201

12. rxn07681 (rxn07681_c0), EC 2.3.1.16, 2.3.1.9
   Acetyl-CoA + OPC6-CoA ⇌ CoA + 3-Oxo-OPC8-CoA  (cytosol)
   Genes: QLTS01000001_1_399
   KEGG R07891; MetaNetX MNXR111474

13. rxn07685 (rxn07685_c0), EC 2.3.1.16, 2.3.1.9
   Acetyl-CoA + OPC4-CoA ⇌ CoA + 3-Oxo-OPC6-CoA  (cytosol)
   Genes: QLTS01000001_1_399
   KEGG R07895; MetaNetX MNXR111478

14. rxn07689 (rxn07689_c0), EC 2.3.1.16, 2.3.1.9
   Acetyl-CoA + (+)-7-Isojasmonic acid CoA ⇌ CoA + 3-Oxo-OPC4-CoA  (cytosol)
   Genes: QLTS01000001_1_399
   KEGG R07899; MetaNetX MNXR111482

15. rxn07727 (rxn07727_c0), EC 2.3.1.16, 2.3.1.9
   Acetyl-CoA + (4Z,7Z,10Z,13Z,16Z,19Z)-Docosahexaenoyl-CoA ⇌ CoA + (6Z,9Z,12Z,15Z,18Z,21Z)-3-Oxotetracosahexa-6,9,12,15,18,21-enoyl-CoA  (cytosol)
   Genes: QLTS01000001_1_399
   KEGG R07937; MetaNetX MNXR111520

16. rxn07743 (rxn07743_c0), EC 2.3.1.16, 2.3.1.9
   Acetyl-CoA + (4Z,7Z,10Z,13Z,16Z)-Docosapentaenoyl-CoA ⇌ CoA + (6Z,9Z,12Z,15Z,18Z)-3-Oxotetracosapenta-6,9,12,15,18-enoyl-CoA  (cytosol)
   Genes: QLTS01000001_1_399
   KEGG R07953; MetaNetX MNXR111536

17. 7-methyl-3-oxo-6-octenoyl-CoA:acetyl-CoA C-acyltransferase (rxn07880_c0), EC 2.3.1.16, 2.3.1.9
   CoA + 7-Methyl-3-oxo-6-octenoyl-CoA ⇌ Acetyl-CoA + 5-Methylhex-4-enoyl-CoA  (cytosol)
   Genes: QLTS01000001_1_399
   KEGG R08091; MetaNetX MNXR111670

18. 3-methylcrotonyl-CoA:acetyl-CoA C-acyltransferase (rxn07884_c0), EC 2.3.1.16, 2.3.1.9
   CoA + 5-Methyl-3-oxo-4-hexenoyl-CoA ⇌ H+ + Acetyl-CoA + Dimethylacryloyl-CoA  (cytosol)
   Genes: QLTS01000001_1_399
   KEGG R08095; MetaNetX MNXR111674

19. Glutaryl-CoA:(acceptor) 2,3-oxidoreductase (decarboxylating) (rxn01802_c0), EC 1.3.8.6
   H+ + FAD + Glutaryl-CoA → CO2 + FADH2 + Crotonyl-CoA  (cytosol)
   Genes: QLTS01000006_1_89
   KEGG R02487; MetaNetX MNXR100293

20. Glutaconyl-1-CoA carboxy-lyase (rxn02169_c0), EC 1.3.8.6
   Glutaconyl-1-CoA → CO2 + Crotonyl-CoA  (cytosol)
   Genes: QLTS01000001_1_753 or QLTS01000018_1_3 or QLTS01000006_1_89
   KEGG R03028; MetaNetX MNXR107899

21. acetyl-CoA C-acyltransferase, putative / 3-ketoacyl-CoA thiolase, putative (rxn03288_c0), EC 2.3.1.16, 2.3.1.9
   CoA + 3alpha,7alpha-Dihydroxy-5beta-24-oxocholestanoyl-CoA → Propionyl-CoA + Chenodeoxyglycocholoyl-CoA  (cytosol)
   Genes: QLTS01000001_1_399

22. 3-ketoacyl-CoA thiolase (rxn08767_c0), EC 2.3.1.16, 2.3.1.9
   CoA + 3-Oxostearoyl-CoA → H+ + Acetyl-CoA + Palmitoyl-CoA  (cytosol)
   Genes: QLTS01000001_1_399

Genes: QLTS01000001_1_399, QLTS01000006_1_89, QLTS01000001_1_753, QLTS01000018_1_3